# Cardiolipin Biosynthesis CL(14:0/14:0/18:0/22:0) (SMP0096241, PW097264)

Organism: Drosophila melanogaster
Category: Metabolic

## Steps
1. NADH + Dihydroxyacetone phosphate + Hydrogen Ion => NAD + Glycerol 3-phosphate; enzyme: Glycerol-3-phosphate dehydrogenase [NAD(+)], cytoplasmic (Gpdh)
2. Tetradecanoyl-CoA + Glycerol 3-phosphate => Coenzyme A + LPA(14:0/0:0); enzyme: BcDNA.GH07066 (mino)
3. LPA(14:0/0:0) + Tetradecanoyl-CoA => Coenzyme A + PA(14:0/14:0); enzyme: 1-acyl-sn-glycerol-3-phosphate acyltransferase (Agpat1)
4. Transport: PA(14:0/14:0) [Mitochondrial Outer Membrane] => PA(14:0/14:0) [Mitochondrial Inner Membrane]
5. PA(14:0/14:0) + Cytidine triphosphate => CDP-DG(14:0/14:0) + Pyrophosphate; enzyme: Phosphatidate cytidylyltransferase (CdsA-RA); EC 2.7.7.41
6. CDP-DG(14:0/14:0) + Glycerol 3-phosphate => Cytidine monophosphate + PGP(14:0/14:0); enzyme: CDP-diacylglycerol--glycerol-3-phosphate 3-phosphatidyltransferase (PL D); EC 2.7.8.5
7. Water + PGP(14:0/14:0) => PG(14:0/14:0) + Phosphate; enzyme: Phosphatidylglycerophosphatase and protein-tyrosine phosphatase 1 (PTPMT1)
8. PG(14:0/14:0) + CDP-DG(18:0/22:0) => Cytidine monophosphate + CL(14:0/14:0/18:0/22:0); enzyme: Probable cardiolipin synthase (CMP-forming) (CLS)

## Linked pathways
Glycolysis via Dihydroxyacetone phosphate

## Proteins
Phosphatidate cytidylyltransferase (CdsA-RA, B6IDT4); BcDNA.GH07066 (mino, Q9Y137); 1-acyl-sn-glycerol-3-phosphate acyltransferase (Agpat1, Q9VYJ4); Glycerol-3-phosphate dehydrogenase [NAD(+)], cytoplasmic (Gpdh, Q9VML0); CDP-diacylglycerol--glycerol-3-phosphate 3-phosphatidyltransferase (PL D, Q9VE36); Phosphatidylglycerophosphatase and protein-tyrosine phosphatase 1 (PTPMT1, Q9VCI6); Probable cardiolipin synthase (CMP-forming) (CLS, Q9VBN4)

## Metabolites
CDP-DG(14:0/14:0); CDP-DG(18:0/22:0); CL(14:0/14:0/18:0/22:0); Coenzyme A; Cytidine monophosphate; Cytidine triphosphate; Dihydroxyacetone phosphate; Glycerol 3-phosphate; Hydrogen Ion; LPA(14:0/0:0); NAD; NADH; PA(14:0/14:0); PG(14:0/14:0); PGP(14:0/14:0); Phosphate; Pyrophosphate; Tetradecanoyl-CoA; Water

## Description
Cardiolipin (CL) is an important component of the inner mitochondrial membrane where it constitutes about 20% of the total lipid composition. It is essential for the optimal function of numerous enzymes that are involved in mitochondrial energy metabolism (Wikipedia). Cardiolipin biosynthesis occurs mainly in the mitochondria, but there also exists an alternative synthesis route for CDP-diacylglycerol that takes place in the endoplasmic reticulum. This second route may supplement this pathway. All membrane-localized enzymes are coloured dark green in the image. First, dihydroxyacetone phosphate (or glycerone phosphate) from glycolysis is used by the cytosolic enzyme glycerol-3-phosphate dehydrogenase [NAD(+)] to synthesize sn-glycerol 3-phosphate. Second, the mitochondrial outer membrane enzyme glycerol-3-phosphate acyltransferase esterifies an acyl-group to the sn-1 position of sn-glycerol 3-phosphate to form 1-acyl-sn-glycerol 3-phosphate (lysophosphatidic acid or LPA). Third, the enzyme 1-acyl-sn-glycerol-3-phosphate acyltransferase converts LPA into phosphatidic acid (PA or 1,2-diacyl-sn-glycerol 3-phosphate) by esterifying an acyl-group to the sn-2 position of the glycerol backbone. PA is then transferred to the inner mitochondrial membrane to continue cardiolipin synthesis. Fourth, magnesium-dependent phosphatidate cytidylyltransferase catalyzes the conversion of PA into CDP-diacylglycerol. Fifth, CDP-diacylglycerol--glycerol-3-phosphate 3-phosphatidyltransferase synthesizes phosphatidylglycerophosphate (PGP). Sixth, phosphatidylglycerophosphatase and protein-tyrosine phosphatase dephosphorylates PGP to form phosphatidylglycerol (PG). Last, cardiolipin synthase catalyzes the synthesis of cardiolipin by transferring a phosphatidyl group from a second CDP-diacylglycerol to PG. It requires a divalent metal cation cofactor.